Transport, solvent extrusion in an organism or community that the file does not name
Subsystem of SRR9205558.asm1 (Gibbons-Lab/2021_microbiome_course_data), a genome-scale metabolic model of an organism or community that the file does not name. It holds 16 reactions and 6 genes.
The model file names no subsystems; reactions are grouped by the subsystem or pathway that their identifiers have in BiGG, VMH, KEGG or MetaCyc, so a group may be only a fragment of its pathway.

1. Ampicilin  transport out via proton antiport TtgABC system  cytoplasmexternal
   Ampicillin [cytosol] + H+ [periplasm] => Ampicillin [extracellular space] + H+ [cytosol]
   Genes: k141_115_321 or (k141_35_26 and k141_68_13 and k141_88_29)

2. Ampicilin  transport out via proton antiport TtgABC system  periplasmexternal
   Ampicillin [periplasm] + H+ [periplasm] => Ampicillin [extracellular space] + H+ [cytosol]
   Genes: k141_115_321 or (k141_35_26 and k141_68_13 and k141_88_29)

3. Chloramphenicol extrusion
   Chloramphenicol [cytosol] + H+ [periplasm] => Chloramphenicol [extracellular space] + H+ [cytosol]
   Genes: k141_115_321 or (k141_35_26 and k141_68_13 and k141_88_29)

4. Chloramphenicol extrusion via ABC system
   ATP [cytosol] + Chloramphenicol [cytosol] + H2O [cytosol] => ADP [cytosol] + Chloramphenicol [extracellular space] + H+ [cytosol] + Phosphate [cytosol]
   Genes: k141_20_158

5. Formaldehyde extrusion pump
   Formaldehyde [cytosol] + H+ [periplasm] => Formaldehyde [extracellular space] + H+ [cytosol]
   Genes: k141_35_26 and k141_68_13 and k141_88_29

6. Formaldehyde extrusion  pp
   Formaldehyde [cytosol] + H+ [periplasm] => Formaldehyde [periplasm] + H+ [cytosol]
   Genes: k141_108_131

7. Indole transport out via proton antiport  cytosolexternal
   H+ [periplasm] + Indole [cytosol] => H+ [cytosol] + Indole [extracellular space]
   Genes: k141_115_321 or (k141_35_26 and k141_68_13 and k141_88_29)

8. Indole transport out via proton antiport  periplasmexternal
   H+ [periplasm] + Indole [periplasm] => H+ [cytosol] + Indole [extracellular space]
   Genes: k141_115_321 or (k141_35_26 and k141_68_13 and k141_88_29)

9. M xylene  transport out via proton antiport  cytosolexternal
   H+ [periplasm] + M-Xylene [cytosol] => H+ [cytosol] + M-Xylene [extracellular space]
   Genes: k141_115_321 or (k141_35_26 and k141_68_13 and k141_88_29)

10. M xylene transport out via proton antiport  periplasmexternal
   H+ [periplasm] + M-Xylene [periplasm] => H+ [cytosol] + M-Xylene [extracellular space]
   Genes: k141_115_321 or (k141_35_26 and k141_68_13 and k141_88_29)

11. Phenylethanol extrusiont via ABC system
   ATP [cytosol] + H2O [cytosol] + Phenylethyl alcohol [cytosol] => ADP [cytosol] + H+ [cytosol] + Phenylethyl alcohol [extracellular space] + Phosphate [cytosol]
   Genes: k141_20_158

12. P xylene  transport out via proton antiport  cytosolexternal
   H+ [periplasm] + P-methyltoluene [cytosol] => H+ [cytosol] + P-methyltoluene [extracellular space]
   Genes: k141_115_321 or (k141_35_26 and k141_68_13 and k141_88_29)

13. P xylene transport out via proton antiport  periplasmexternal
   H+ [periplasm] + P-methyltoluene [periplasm] => H+ [cytosol] + P-methyltoluene [extracellular space]
   Genes: k141_115_321 or (k141_35_26 and k141_68_13 and k141_88_29)

14. Toluene  transport out via proton antiport  cytosolexternal
   H+ [periplasm] + Toluene [cytosol] => H+ [cytosol] + Toluene [extracellular space]
   Genes: k141_115_321 or (k141_35_26 and k141_68_13 and k141_88_29)

15. Toluene transport out via proton antiport  periplasmexternal
   H+ [periplasm] + Toluene [periplasm] => H+ [cytosol] + Toluene [extracellular space]
   Genes: k141_115_321 or (k141_35_26 and k141_68_13 and k141_88_29)

16. Tetracycline transport via TtgABC  system
   H+ [periplasm] + Tetracycline [cytosol] => H+ [cytosol] + Tetracycline [extracellular space]
   Genes: k141_115_321 or (k141_35_26 and k141_68_13 and k141_88_29)

Genes: k141_115_321, k141_35_26, k141_68_13, k141_88_29, k141_20_158, k141_108_131